One subsystem of AGORA2 Helicobacter pylori Hp A 26, a genome-scale metabolic model of Helicobacter pylori Hp A 26, version 2.01: 10 reactions and 12 genes.
Reactions are grouped by the subsystem they have in other AGORA2 strains.

1. Phosphoacetylglucosamine Mutase, EC 5.4.2.3
   N-acetyl-D-glucosamine 6-phosphate(2-) <=> N-Acetyl-D-glucosamine 1-phosphate  (cytoplasm)
   Genes: DV71_RS08195 or WP_001172268.1

2. UDP-N-Acetylglucosamine Diphosphorylase, EC 2.7.7.23
   N-Acetyl-D-glucosamine 1-phosphate + proton + UTP => Diphosphate + UDP-N-acetyl-alpha-D-glucosamine(2-)  (cytoplasm)
   Genes: 992056.3.678_5_4.peg

3. UDP-N-Acetylglucosamine 4-Epimerase, EC 5.1.3.7
   UDP-N-acetyl-alpha-D-glucosamine(2-) <=> UDP-N-acetyl-D-galactosamine(2-)  (cytoplasm)
   Genes: WP_001196128.1 or DV71_RS06945

4. UDP-N-acetylglucosamine acyltransferase, EC 2.3.1.129
   (R)-3-Hydroxytetradecanoyl-[acyl-carrier protein] + UDP-N-acetyl-alpha-D-glucosamine(2-) <=> acyl carrier protein + UDP-3-O-(3-hydroxytetradecanoyl)-N-acetylglucosamine  (cytoplasm)
   Genes: WP_000034134.1 or DV71_RS02565

5. UDP-N-acetylglucosamine 1-carboxyvinyltransferase (EC 2.5.1.7)
   Phosphoenolpyruvate + UDP-N-acetyl-alpha-D-glucosamine(2-) <=> hydrogenphosphate + UDP-N-acetyl-3-O-(1-carboxyvinyl)-D-glucosamine  (cytoplasm)
   Genes: WP_000346528.1 or DV71_RS05500

6. N-Acetylneuraminate 9-Phosphate Pyruvate-Lyase (Pyruvate-Phosphorylating), EC 2.5.1.57
   N-acetyl-D-mannosamine 6-phosphate(2-) + Water + Phosphoenolpyruvate => N-Acetylneuraminate 9-phosphate + hydrogenphosphate  (cytoplasm)
   Genes: WP_000655153.1

7. N-acetylneuraminate synthase, EC 2.5.1.56, 4.1.3.19
   N-acetyl-D-mannosamine + Water + Phosphoenolpyruvate => N-acetylneuraminate + hydrogenphosphate  (cytoplasm)
   Genes: WP_000655153.1

8. CMP Sialic Acid Synthase, EC 2.7.7.43
   N-acetylneuraminate + CTP => CMP-N-acetyl-beta-neuraminate(2-) + Diphosphate  (cytoplasm)
   Genes: DV71_RS04205

9. UDPglucosamine 4-epimerase
   UDP-glucosamine <=> UDP-galactosamine  (cytoplasm)
   Genes: DV71_RS06945 or WP_001196128.1

10. Glutamine-Fructose-6-Phosphate Transaminase, EC 2.6.1.16
   D-Fructose 6-phosphate + L-glutamine => D-Glucosamine 6-phosphate + L-glutamate  (cytoplasm)
   Genes: 992056.3.1457.peg

Genes: DV71_RS08195, WP_001172268.1, WP_000655153.1, DV71_RS04205, DV71_RS06945, WP_001196128.1, 992056.3.1457.peg, WP_000034134.1, DV71_RS02565, WP_000346528.1, DV71_RS05500, 992056.3.678_5_4.peg

Subsystem: Aminosugar metabolism